Pathway: Purine metabolism - Streptomyces sp. Go40/10
KEGG pathway stgo00230
Organism: Streptomyces sp. Go40/10 (Prokaryotes > Bacteria > Actinomycetota > Streptomyces)
Genes are placed on KEGG's reference pathway by orthology. The organism may not use every step.
Only part of this genome's gene assignments is listed here.
Class: Metabolism > Nucleotide metabolism

De novo purine biosynthesis, PRPP + glutamine => IMP (module M00048, complete in this genome)
(1) 5-Phospho-alpha-D-ribose 1-diphosphate + L-Glutamine => 5-Phosphoribosylamine. 5-Phosphoribosylamine + Diphosphate + L-Glutamate <=> L-Glutamine + 5-Phospho-alpha-D-ribose 1-diphosphate + H2O (R01072, EC 2.4.2.14). Catalysed by amidophosphoribosyltransferase: purF (KBP30_19985).
(2) 5-Phosphoribosylamine => 5'-Phosphoribosylglycinamide. ATP + 5-Phosphoribosylamine + Glycine <=> ADP + Orthophosphate + 5'-Phosphoribosylglycinamide (R04144, EC 6.3.4.13). Catalysed by phosphoribosylamine---glycine ligase: purD (KBP30_20070).
(3) 5'-Phosphoribosylglycinamide => 5'-Phosphoribosyl-N-formylglycinamide. 10-Formyltetrahydrofolate + 5'-Phosphoribosylglycinamide <=> Tetrahydrofolate + 5'-Phosphoribosyl-N-formylglycinamide (R04325, EC 2.1.2.2). Catalysed by phosphoribosylglycinamide formyltransferase 1: purN (KBP30_16970).
(4) 5'-Phosphoribosyl-N-formylglycinamide => 2-(Formamido)-N1-(5'-phosphoribosyl)acetamidine. ATP + 5'-Phosphoribosyl-N-formylglycinamide + L-Glutamine + H2O <=> ADP + Orthophosphate + 2-(Formamido)-N1-(5'-phosphoribosyl)acetamidine + L-Glutamate (R04463, EC 6.3.5.3). Catalysed by phosphoribosylformylglycinamidine synthase subunit PurS: purS (KBP30_20010); phosphoribosylformylglycinamidine synthase subunit PurQ / glutaminase: purQ (KBP30_20005); phosphoribosylformylglycinamidine synthase subunit PurL: purL (KBP30_20000).
(5) 2-(Formamido)-N1-(5'-phosphoribosyl)acetamidine => Aminoimidazole ribotide. ATP + 2-(Formamido)-N1-(5'-phosphoribosyl)acetamidine <=> ADP + Orthophosphate + Aminoimidazole ribotide (R04208, EC 6.3.3.1). Catalysed by phosphoribosylformylglycinamidine cyclo-ligase: purM (KBP30_19980).
(6) Aminoimidazole ribotide => 5-Carboxyamino-1-(5-phospho-D-ribosyl)imidazole. ATP + Aminoimidazole ribotide + HCO3- <=> ADP + Orthophosphate + 5-Carboxyamino-1-(5-phospho-D-ribosyl)imidazole (R07404, EC 6.3.4.18). Catalysed by 5-(carboxyamino)imidazole ribonucleotide synthase: KBP30_24340.
(7) 5-Carboxyamino-1-(5-phospho-D-ribosyl)imidazole <=> 1-(5-Phospho-D-ribosyl)-5-amino-4-imidazolecarboxylate. Reaction R07405.
(8) 1-(5-Phospho-D-ribosyl)-5-amino-4-imidazolecarboxylate <=> 1-(5'-Phosphoribosyl)-5-amino-4-(N-succinocarboxamide)-imidazole. Reaction R04591.
(9) 1-(5'-Phosphoribosyl)-5-amino-4-(N-succinocarboxamide)-imidazole <=> 1-(5'-Phosphoribosyl)-5-amino-4-imidazolecarboxamide. 1-(5'-Phosphoribosyl)-5-amino-4-(N-succinocarboxamide)-imidazole <=> Fumarate + 1-(5'-Phosphoribosyl)-5-amino-4-imidazolecarboxamide (R04559, EC 4.3.2.2). Catalysed by adenylosuccinate lyase: purB (KBP30_34135).
(10) 1-(5'-Phosphoribosyl)-5-amino-4-imidazolecarboxamide => 1-(5'-Phosphoribosyl)-5-formamido-4-imidazolecarboxamide. 10-Formyltetrahydrofolate + 1-(5'-Phosphoribosyl)-5-amino-4-imidazolecarboxamide <=> Tetrahydrofolate + 1-(5'-Phosphoribosyl)-5-formamido-4-imidazolecarboxamide (R04560, EC 2.1.2.3). Catalysed by phosphoribosylaminoimidazolecarboxamide formyltransferase / IMP cyclohydrolase: purH (KBP30_16965).
(11) 1-(5'-Phosphoribosyl)-5-formamido-4-imidazolecarboxamide <=> IMP. IMP + H2O <=> 1-(5'-Phosphoribosyl)-5-formamido-4-imidazolecarboxamide (R01127, EC 3.5.4.10). Catalysed by phosphoribosylaminoimidazolecarboxamide formyltransferase / IMP cyclohydrolase: purH.

Adenine ribonucleotide biosynthesis, IMP => ADP,ATP (module M00049, complete in this genome)
(1) IMP => N6-(1,2-Dicarboxyethyl)-AMP. GTP + IMP + L-Aspartate <=> GDP + Orthophosphate + N6-(1,2-Dicarboxyethyl)-AMP (R01135, EC 6.3.4.4). Catalysed by adenylosuccinate synthase: KBP30_22230.
(2) N6-(1,2-Dicarboxyethyl)-AMP => AMP. N6-(1,2-Dicarboxyethyl)-AMP <=> Fumarate + AMP (R01083, EC 4.3.2.2). Catalysed by adenylosuccinate lyase: purB.
(3) AMP <=> ADP. ATP + AMP <=> 2 ADP (R00127, EC 2.7.4.3). Catalysed by adenylate kinase: KBP30_17380.
(4) ADP <=> ATP. ATP + NDP <=> ADP + Nucleoside triphosphate (R00331, EC 2.7.4.6). Catalysed by nucleoside-diphosphate kinase: ndk (KBP30_26500).

Purine degradation, xanthine => urea (module M00546, complete in this genome)
(1) Xanthine => Urate. Reaction R02103 or R02107.
(2) Urate => 5-Hydroxyisourate. Urate + Oxygen + H2O <=> 5-Hydroxyisourate + Hydrogen peroxide (R02106, EC 1.7.3.3). Catalysed by urate oxidase: pucL (KBP30_10125).
(3) 5-Hydroxyisourate => 5-Hydroxy-2-oxo-4-ureido-2,5-dihydro-1H-imidazole-5-carboxylate. 5-Hydroxyisourate + H2O <=> 5-Hydroxy-2-oxo-4-ureido-2,5-dihydro-1H-imidazole-5-carboxylate (R06601, EC 3.5.2.17). Catalysed by 5-hydroxyisourate hydrolase: uraH (KBP30_10130).
(4) 5-Hydroxy-2-oxo-4-ureido-2,5-dihydro-1H-imidazole-5-carboxylate => (S)-Allantoin. Reaction R06604.
(5) (S)-Allantoin <=> Allantoate. (S)-Allantoin + H2O <=> Allantoate (R02425, EC 3.5.2.5). Catalysed by allantoinase: allB (KBP30_09830).
(6) Allantoate <=> Urea. Allantoate + H2O <=> (S)-Ureidoglycolate + Urea (R02422, EC 3.5.3.4). Catalysed by allantoicase: alc (KBP30_09825).

Guanine ribonucleotide biosynthesis, IMP => GDP,GTP (module M00050, partly present)
(1) IMP => Xanthosine 5'-phosphate. Reaction R01130.
(2) Xanthosine 5'-phosphate => GMP. ATP + Xanthosine 5'-phosphate + Ammonia <=> AMP + Diphosphate + GMP (R01230, EC 6.3.5.2). Catalysed by GMP synthase (glutamine-hydrolysing): guaA (KBP30_17100). Alternatively: ATP + Xanthosine 5'-phosphate + L-Glutamine + H2O <=> AMP + Diphosphate + GMP + L-Glutamate (R01231, EC 6.3.5.2). Catalysed by GMP synthase (glutamine-hydrolysing): guaA.
(3) GMP <=> GDP. ATP + GMP <=> ADP + GDP (R00332, EC 2.7.4.8). Catalysed by guanylate kinase: gmk (KBP30_32935).
(4) GDP <=> GTP. ATP + GDP <=> ADP + GTP (R00330, EC 2.7.4.6). Catalysed by nucleoside-diphosphate kinase: ndk.

Further reactions
  IMP => Inosine. IMP + H2O <=> Inosine + Orthophosphate (R01126, EC 3.1.3.5). Catalysed by 5'-nucleotidase: KBP30_25290.
  AMP => Adenosine. AMP + H2O <=> Adenosine + Orthophosphate (R00183, EC 3.1.3.5). Catalysed by 5'-nucleotidase: KBP30_25290.
  Adenosine => Inosine. Adenosine + H2O <=> Inosine + Ammonia (R01560, EC 3.5.4.4). Catalysed by adenosine deaminase: KBP30_04260, KBP30_16530, KBP30_37145.
  GMP => Guanosine. GMP + H2O <=> Guanosine + Orthophosphate (R01227, EC 3.1.3.5). Catalysed by 5'-nucleotidase: KBP30_25290.
  Adenine => Hypoxanthine. Adenine + H2O <=> Hypoxanthine + Ammonia (R01244, EC 3.5.4.2). Catalysed by adenine deaminase: KBP30_26845.
  Hypoxanthine => IMP. IMP + Diphosphate <=> Hypoxanthine + 5-Phospho-alpha-D-ribose 1-diphosphate (R01132, EC 2.4.2.8). Catalysed by hypoxanthine phosphoribosyltransferase: hpt (KBP30_18860).
  dAMP <=> dADP. ATP + dAMP <=> ADP + dADP (R01547, EC 2.7.4.3). Catalysed by adenylate kinase: KBP30_17380.
  dADP <=> dATP. ATP + dADP <=> ADP + dATP (R01137, EC 2.7.4.6). Catalysed by nucleoside-diphosphate kinase: ndk.
  dAMP <=> Deoxyadenosine. dAMP + H2O <=> Deoxyadenosine + Orthophosphate (R02088, EC 3.1.3.5). Catalysed by 5'-nucleotidase: KBP30_25290.
  Deoxyadenosine => Deoxyinosine. Deoxyadenosine + H2O <=> Deoxyinosine + Ammonia (R02556, EC 3.5.4.4). Catalysed by adenosine deaminase: KBP30_04260, KBP30_16530, KBP30_37145.
  Xanthine => Xanthosine 5'-phosphate. Xanthosine 5'-phosphate + Diphosphate <=> Xanthine + 5-Phospho-alpha-D-ribose 1-diphosphate (R02142, EC 2.4.2.8). Catalysed by hypoxanthine phosphoribosyltransferase: hpt.
  Xanthosine 5'-phosphate => Xanthosine. Xanthosine 5'-phosphate + H2O <=> Xanthosine + Orthophosphate (R02719, EC 3.1.3.5). Catalysed by 5'-nucleotidase: KBP30_25290.
  Urea => HCO3- + Ammonia. Urea + 2 H2O <=> HCO3- + 2 Ammonia (R13420, EC 3.5.1.5). Catalysed by urease subunit gamma/beta: ureA (KBP30_13305).
  Guanine => GMP. GMP + Diphosphate <=> Guanine + 5-Phospho-alpha-D-ribose 1-diphosphate (R01229, EC 2.4.2.8). Catalysed by hypoxanthine phosphoribosyltransferase: hpt.
  dGDP <=> dGTP. ATP + dGDP <=> ADP + dGTP (R01857, EC 2.7.4.6). Catalysed by nucleoside-diphosphate kinase: ndk.
  dGTP => dGMP. dGTP + H2O <=> dGMP + Diphosphate (R01855, EC 3.6.1.-). Catalysed by XTP/dITP diphosphohydrolase: rdgB (KBP30_25145).
  dGMP <=> Deoxyguanosine. dGMP + H2O <=> Deoxyguanosine + Orthophosphate (R01968, EC 3.1.3.5). Catalysed by 5'-nucleotidase: KBP30_25290.
  dGMP <=> dGDP. ATP + dGMP <=> ADP + dGDP (R02090, EC 2.7.4.8). Catalysed by guanylate kinase: gmk.
  N6-Succino-2-amino-2'-deoxyadenylate => dZMP. N6-Succino-2-amino-2'-deoxyadenylate <=> dZMP + Fumarate (R12851, EC 4.3.2.2). Catalysed by adenylosuccinate lyase: purB.
  dZMP => dZDP. dZMP + ATP <=> dZDP + ADP (R12852, EC 2.7.4.8). Catalysed by guanylate kinase: gmk.
  dZDP => dZTP. dZDP + ATP <=> dZTP + ADP (R12853, EC 2.7.4.6). Catalysed by nucleoside-diphosphate kinase: ndk.
  IDP <=> ITP. ATP + IDP <=> ADP + ITP (R00722, EC 2.7.4.6). Catalysed by nucleoside-diphosphate kinase: ndk.
  ITP => IMP. ITP + H2O <=> IMP + Diphosphate (R00720, EC 3.6.1.66). Catalysed by XTP/dITP diphosphohydrolase: rdgB.
  alpha-D-Ribose 1-phosphate <=> D-Ribose 5-phosphate (R01057, EC 5.4.2.2). Catalysed by phosphoglucomutase: pgm (KBP30_04275).
  XTP => Xanthosine 5'-phosphate. XTP + H2O <=> Xanthosine 5'-phosphate + Diphosphate (R02720, EC 3.6.1.66). Catalysed by XTP/dITP diphosphohydrolase: rdgB.
  dIDP <=> dITP. ATP + dIDP <=> ADP + dITP (R03530, EC 2.7.4.6). Catalysed by nucleoside-diphosphate kinase: ndk.
  dITP => 2'-Deoxyinosine 5'-phosphate. dITP + H2O <=> 2'-Deoxyinosine 5'-phosphate + Diphosphate (R03531, EC 3.6.1.66). Catalysed by XTP/dITP diphosphohydrolase: rdgB.
  Sulfate => Adenylyl sulfate. ATP + Sulfate <=> Diphosphate + Adenylyl sulfate (R00529, EC 2.7.7.4). Catalysed by sulfate adenylyltransferase subunit 2: cysD (KBP30_10570).
  Adenylyl sulfate => 3'-Phosphoadenylyl sulfate. ATP + Adenylyl sulfate <=> ADP + 3'-Phosphoadenylyl sulfate (R00509, EC 2.7.1.25). Catalysed by adenylylsulfate kinase: cysC (KBP30_10565).

Modules complete in this genome
  De novo purine biosynthesis, PRPP + glutamine => IMP (M00048)
  Adenine ribonucleotide biosynthesis, IMP => ADP,ATP (M00049)
  Purine degradation, xanthine => urea (M00546)
